KBase model GCF_002211785.1: Pantothenate and CoA biosynthesis
Organism: Francisella halioticida
11 reactions and 8 genes.
The model file names no subsystems; reactions are grouped by the subsystem or pathway that their identifiers have in BiGG, VMH, KEGG or MetaCyc, so a group may be only a fragment of its pathway.

1. ATP:pantothenate 4'-phosphotransferase, EC 2.7.1.33
   ATP + PAN ⇌ ADP + H+ + 4-phosphopantothenate  (cytosol)
   Genes: CDV26_RS10490 and CDV26_RS05030

2. (R)-4'-Phosphopantothenate:L-cysteine ligase, EC 6.3.2.5
   CTP + L-Cysteine + 4-phosphopantothenate → PPi + CMP + 2 H+ + (R)-4'-Phosphopantothenoyl-L-cysteine  (cytosol)
   Genes: CDV26_RS06755

3. N-[(R)-4'-Phosphopantothenoyl]-L-cysteine carboxy-lyase, EC 4.1.1.36
   H+ + (R)-4'-Phosphopantothenoyl-L-cysteine → CO2 + Phosphopantetheine  (cytosol)
   Genes: CDV26_RS06755

4. ATP:pantetheine-4'-phosphate adenylyltransferase, EC 2.7.7.3
   ATP + Phosphopantetheine ⇌ PPi + Dephospho-CoA  (cytosol)
   Genes: CDV26_RS03600

5. ATP:dephospho-CoA 3'-phosphotransferase, EC 2.7.1.24
   ATP + Dephospho-CoA → ADP + CoA + H+  (cytosol)
   Genes: CDV26_RS02950

6. (R)-4'-Phosphopantothenate:L-cysteine ligase, EC 6.3.2.5, 6.3.2.51
   ATP + L-Cysteine + 4-phosphopantothenate → PPi + AMP + 2 H+ + (R)-4'-Phosphopantothenoyl-L-cysteine  (cytosol)
   Genes: CDV26_RS06755

7. (R)-Pantoate:NADP+ 2-oxidoreductase, EC 1.1.1.169
   NADP + Pantoate ⇌ NADPH + H+ + 2-Dehydropantoate  (cytosol)
   Genes: CDV26_RS08715

8. 5,10-Methylenetetrahydrofolate:3-methyl-2-oxobutanoate hydroxymethyltransferase, EC 2.1.2.11
   H2O + 3-Methyl-2-oxobutanoate + 5-10-Methylenetetrahydrofolate ⇌ Tetrahydrofolate + 2-Dehydropantoate  (cytosol)
   Genes: CDV26_RS05045

9. 2,3-Dihydroxy-3-methylbutanoate:NADP+ oxidoreductase (isomerizing), EC 1.1.1.86
   NADPH + H+ + ALCTT ⇌ NADP + 2,3-Dihydroxy-isovalerate  (cytosol)
   Genes: CDV26_RS08715

10. 2,3-Dihydroxy-3-methylbutanoate hydro-lyase, EC 4.2.1.9
   2,3-Dihydroxy-isovalerate → H2O + 3-Methyl-2-oxobutanoate  (cytosol)
   Genes: CDV26_RS07085

11. CoA:apo-[acyl-carrier-protein] pantetheinephosphotransferase, EC 2.7.8.-, 2.7.8.7
   CoA + apo-ACP → Adenosine 3-5-bisphosphate + ACP  (cytosol)

Genes: CDV26_RS06755, CDV26_RS07085, CDV26_RS02950, CDV26_RS03600, CDV26_RS10490, CDV26_RS05030, CDV26_RS08715, CDV26_RS05045